# Metabolic pathways - Mycolicibacterium smegmatis MC2 155 (part 5 of 10)
KEGG pathway msb01100
Organism: Mycolicibacterium smegmatis MC2 155 (Prokaryotes > Bacteria > Actinomycetota > Mycolicibacterium)
Genes are placed on KEGG's reference pathway by orthology. The organism may not use every step.

## Heme biosynthesis, plants and bacteria, glutamate => heme (module M00121, partly present)
(1) L-Glutamate <=> L-Glutamyl-tRNA(Glu). tRNA(Glu) + L-Glutamate + ATP <=> L-Glutamyl-tRNA(Glu) + Diphosphate + AMP (R05578, EC 6.1.1.17). Catalysed by glutamyl-tRNA synthetase: LJ00_11850, LJ00_31175.
(2) L-Glutamyl-tRNA(Glu) <=> (S)-4-Amino-5-oxopentanoate. Reaction R04109 (LJ00_04720), as in step 1 of module M00926.
(3) (S)-4-Amino-5-oxopentanoate <=> 5-Aminolevulinate. Reaction R02272 (LJ00_03280, LJ00_04800, LJ00_29525), as in step 2 of module M00926.
(4) 5-Aminolevulinate <=> Porphobilinogen. Reaction R00036 (LJ00_04735), as in step 3 of module M00926.
(5) Porphobilinogen <=> Hydroxymethylbilane. Reaction R00084 (LJ00_04725), as in step 4 of module M00926.
(6) Hydroxymethylbilane <=> Uroporphyrinogen III. Reaction R03165 (LJ00_02145), as in step 5 of module M00926.
(7) Uroporphyrinogen III <=> Coproporphyrinogen III. Reaction R03197 (LJ00_13820), as in step 6 of module M00926.
(8) Coproporphyrinogen III <=> Protoporphyrinogen IX. Reaction R03220 or R06895. No gene is listed for this step.
(9) Protoporphyrinogen IX <=> Protoporphyrin. Protoporphyrinogen IX + 3 Oxygen <=> Protoporphyrin + 3 Hydrogen peroxide (R03222, EC 1.3.3.4). Catalysed by protoporphyrinogen/coproporphyrinogen III oxidase: LJ00_13825.
(10) Protoporphyrin <=> Heme. Protoporphyrin + Fe2+ <=> Heme + 2 H+ (R00310, EC 4.98.1.1). Catalysed by protoporphyrin/coproporphyrin ferrochelatase: LJ00_15675.

## Riboflavin biosynthesis, plants and bacteria, GTP => riboflavin/FMN/FAD (module M00125, partly present)
(1) GTP <=> 2,5-Diamino-6-(5-phospho-D-ribosylamino)pyrimidin-4(3H)-one. GTP + 4 H2O <=> Formate + 2,5-Diamino-6-(5-phospho-D-ribosylamino)pyrimidin-4(3H)-one + 2 Orthophosphate (R00425, EC 3.5.4.25). Catalysed by 3,4-dihydroxy 2-butanone 4-phosphate synthase / GTP cyclohydrolase II: LJ00_15285.
(2) 2,5-Diamino-6-(5-phospho-D-ribosylamino)pyrimidin-4(3H)-one <=> 5-Amino-6-(5'-phosphoribosylamino)uracil. 2,5-Diamino-6-(5-phospho-D-ribosylamino)pyrimidin-4(3H)-one + H2O <=> 5-Amino-6-(5'-phosphoribosylamino)uracil + Ammonia (R03459, EC 3.5.4.26). Catalysed by diaminohydroxyphosphoribosylaminopyrimidine deaminase / 5-amino-6-(5-phosphoribosylamino)uracil reductase: LJ00_15260.
(3) 5-Amino-6-(5'-phosphoribosylamino)uracil <=> 5-Amino-6-(5'-phospho-D-ribitylamino)uracil. 5-Amino-6-(5'-phospho-D-ribitylamino)uracil + NADP+ <=> 5-Amino-6-(5'-phosphoribosylamino)uracil + NADPH + H+ (R03458, EC 1.1.1.193). Catalysed by diaminohydroxyphosphoribosylaminopyrimidine deaminase / 5-amino-6-(5-phosphoribosylamino)uracil reductase: LJ00_15260.
(4) 5-Amino-6-(5'-phospho-D-ribitylamino)uracil <=> 5-Amino-6-(1-D-ribitylamino)uracil. Reaction R07280. No gene is listed for this step.
(5) New starting compound: D-Ribulose 5-phosphate <=> L-3,4-Dihydroxybutan-2-one 4-phosphate. D-Ribulose 5-phosphate <=> L-3,4-Dihydroxybutan-2-one 4-phosphate + Formate (R07281, EC 4.1.99.12). Catalysed by 3,4-dihydroxy 2-butanone 4-phosphate synthase / GTP cyclohydrolase II: LJ00_15285.
(6) 5-Amino-6-(1-D-ribitylamino)uracil + L-3,4-Dihydroxybutan-2-one 4-phosphate <=> 6,7-Dimethyl-8-(D-ribityl)lumazine. 5-Amino-6-(1-D-ribitylamino)uracil + L-3,4-Dihydroxybutan-2-one 4-phosphate <=> 6,7-Dimethyl-8-(D-ribityl)lumazine + 2 H2O + Orthophosphate (R04457, EC 2.5.1.78). Catalysed by 6,7-dimethyl-8-ribityllumazine synthase: LJ00_15290, LJ00_32615.
(7) 6,7-Dimethyl-8-(D-ribityl)lumazine <=> Riboflavin. 2 6,7-Dimethyl-8-(D-ribityl)lumazine <=> Riboflavin + 5-Amino-6-(1-D-ribitylamino)uracil (R00066, EC 2.5.1.9). Catalysed by riboflavin synthase: LJ00_15280.
(8) Riboflavin <=> FMN. ATP + Riboflavin <=> ADP + FMN (R00549, EC 2.7.1.26). Catalysed by riboflavin kinase / FMN adenylyltransferase: LJ00_13205.
(9) FMN <=> FAD. ATP + FMN <=> Diphosphate + FAD (R00161, EC 2.7.7.2). Catalysed by riboflavin kinase / FMN adenylyltransferase: LJ00_13205.

## Leucine degradation, leucine => acetoacetate + acetyl-CoA (module M00036, partly present)
(1) L-Leucine <=> 4-Methyl-2-oxopentanoate. L-Leucine + 2-Oxoglutarate <=> 4-Methyl-2-oxopentanoate + L-Glutamate (R01090, EC 2.6.1.42). Catalysed by branched-chain amino acid aminotransferase: LJ00_21200.
(2) 4-Methyl-2-oxopentanoate + Enzyme N6-(lipoyl)lysine => [Dihydrolipoyllysine-residue (2-methylpropanoyl)transferase] S-(3-methylbutanoyl)dihydrolipoyllysine. 4-Methyl-2-oxopentanoate + Thiamin diphosphate <=> 3-Methyl-1-hydroxybutyl-ThPP + CO2 (R07601, EC 1.2.4.4). Catalysed by 2-oxoisovalerate dehydrogenase E1 component subunit alpha: LJ00_23300; 2-oxoisovalerate dehydrogenase E1 component subunit beta: LJ00_23295; 2-oxoisovalerate dehydrogenase E1 component: LJ00_12280. Then: 3-Methyl-1-hydroxybutyl-ThPP + Enzyme N6-(lipoyl)lysine <=> [Dihydrolipoyllysine-residue (2-methylpropanoyl)transferase] S-(3-methylbutanoyl)dihydrolipoyllysine + Thiamin diphosphate (R07602, EC 1.2.4.4). Catalysed by 2-oxoisovalerate dehydrogenase E1 component subunit alpha: LJ00_23300; 2-oxoisovalerate dehydrogenase E1 component subunit beta: LJ00_23295; 2-oxoisovalerate dehydrogenase E1 component: LJ00_12280.
(3) [Dihydrolipoyllysine-residue (2-methylpropanoyl)transferase] S-(3-methylbutanoyl)dihydrolipoyllysine <=> 3-Methylbutanoyl-CoA + Enzyme N6-(dihydrolipoyl)lysine. 3-Methylbutanoyl-CoA + Enzyme N6-(dihydrolipoyl)lysine <=> CoA + [Dihydrolipoyllysine-residue (2-methylpropanoyl)transferase] S-(3-methylbutanoyl)dihydrolipoyllysine (R04097, EC 2.3.1.168). Catalysed by 2-oxoisovalerate dehydrogenase E2 component (dihydrolipoyl transacylase): LJ00_23290.
(4) Enzyme N6-(dihydrolipoyl)lysine <=> Enzyme N6-(lipoyl)lysine. Reaction R07618 (LJ00_04490), as in step 6 of module M00009.
(5) From the product of step 3: 3-Methylbutanoyl-CoA <=> 3-Methylcrotonyl-CoA. 3-Methylbutanoyl-CoA + FAD <=> 3-Methylcrotonyl-CoA + FADH2 (R04095, EC 1.3.8.7). Catalysed by acyl-CoA dehydrogenase: LJ00_00515, LJ00_02630, LJ00_03310, LJ00_10320, LJ00_10370, LJ00_14315, LJ00_16885, LJ00_20210, LJ00_23870, LJ00_23900, LJ00_23920, LJ00_27140.
(6) 3-Methylcrotonyl-CoA <=> 3-Methylglutaconyl-CoA. ATP + 3-Methylcrotonyl-CoA + HCO3- <=> ADP + Orthophosphate + 3-Methylglutaconyl-CoA (R04138, EC 6.4.1.4). Catalysed by 3-methylcrotonyl-CoA carboxylase alpha subunit: LJ00_23325; 3-methylcrotonyl-CoA carboxylase beta subunit: LJ00_23330.
(7) 3-Methylglutaconyl-CoA <=> (S)-3-Hydroxy-3-methylglutaryl-CoA. Reaction R02085. No gene is listed for this step.
(8) (S)-3-Hydroxy-3-methylglutaryl-CoA <=> Acetoacetate. (S)-3-Hydroxy-3-methylglutaryl-CoA <=> Acetyl-CoA + Acetoacetate (R01360, EC 4.1.3.4). Catalysed by hydroxymethylglutaryl-CoA lyase: LJ00_10095, LJ00_10330.

## Menaquinone biosynthesis, chorismate (+ polyprenyl-PP) => menaquinol (module M00116, partly present)
(1) Chorismate <=> Isochorismate (R01717, EC 5.4.4.2). Catalysed by isochorismate synthase: LJ00_09610.
(2) Isochorismate <=> 2-Succinyl-5-enolpyruvyl-6-hydroxy-3-cyclohexene-1-carboxylate. Isochorismate + 2-Oxoglutarate <=> 2-Succinyl-5-enolpyruvyl-6-hydroxy-3-cyclohexene-1-carboxylate + CO2 (R08165, EC 2.2.1.9). Catalysed by 2-succinyl-5-enolpyruvyl-6-hydroxy-3-cyclohexene-1-carboxylate synthase: LJ00_05515.
(3) 2-Succinyl-5-enolpyruvyl-6-hydroxy-3-cyclohexene-1-carboxylate <=> (1R,6R)-6-Hydroxy-2-succinylcyclohexa-2,4-diene-1-carboxylate. Reaction R08166. No gene is listed for this step.
(4) (1R,6R)-6-Hydroxy-2-succinylcyclohexa-2,4-diene-1-carboxylate <=> 2-Succinylbenzoate. 2-Succinylbenzoate + H2O <=> (1R,6R)-6-Hydroxy-2-succinylcyclohexa-2,4-diene-1-carboxylate (R04031, EC 4.2.1.113). Catalysed by o-succinylbenzoate synthase: LJ00_05485, LJ00_17320.
(5) 2-Succinylbenzoate <=> 2-Succinylbenzoyl-CoA. ATP + 2-Succinylbenzoate + CoA <=> AMP + Diphosphate + 2-Succinylbenzoyl-CoA (R04030, EC 6.2.1.26). Catalysed by o-succinylbenzoate---CoA ligase: LJ00_05275.
(6) 2-Succinylbenzoyl-CoA <=> 1,4-Dihydroxy-2-naphthoyl-CoA. 2-Succinylbenzoyl-CoA <=> 1,4-Dihydroxy-2-naphthoyl-CoA + H2O (R07263, EC 4.1.3.36). Catalysed by naphthoate synthase: LJ00_05340, LJ00_20405.
(7) 1,4-Dihydroxy-2-naphthoyl-CoA <=> 1,4-Dihydroxy-2-naphthoate. 1,4-Dihydroxy-2-naphthoyl-CoA + H2O <=> 1,4-Dihydroxy-2-naphthoate + CoA (R07262, EC 3.1.2.28). Catalysed by 1,4-dihydroxy-2-naphthoyl-CoA hydrolase: LJ00_18040.
(8) 1,4-Dihydroxy-2-naphthoate + all-trans-Polyprenyl diphosphate <=> Demethylmenaquinol. all-trans-Polyprenyl diphosphate + 1,4-Dihydroxy-2-naphthoate <=> Demethylmenaquinol + Diphosphate + CO2 (R10757, EC 2.5.1.74). Catalysed by 1,4-dihydroxy-2-naphthoate polyprenyltransferase: LJ00_04895.
(9) Demethylmenaquinol <=> Menaquinol. Demethylmenaquinol + S-Adenosyl-L-methionine <=> Menaquinol + S-Adenosyl-L-homocysteine (R09736, EC 2.1.1.163). Catalysed by demethylmenaquinone methyltransferase / 2-methoxy-6-polyprenyl-1,4-benzoquinol methylase: LJ00_05545.

## Tryptophan biosynthesis, chorismate => tryptophan (module M00023, partly present)
(1) Chorismate <=> Anthranilate. Chorismate + Ammonia <=> Anthranilate + Pyruvate + H2O (R00985, EC 4.1.3.27). Catalysed by anthranilate synthase component I: LJ00_15995. Alternatively: Chorismate + L-Glutamine <=> Anthranilate + Pyruvate + L-Glutamate (R00986, EC 4.1.3.27). Catalysed by anthranilate synthase component I: LJ00_15995.
(2) Anthranilate <=> N-(5-Phospho-D-ribosyl)anthranilate. N-(5-Phospho-D-ribosyl)anthranilate + Diphosphate <=> Anthranilate + 5-Phospho-alpha-D-ribose 1-diphosphate (R01073, EC 2.4.2.18). Catalysed by anthranilate phosphoribosyltransferase: LJ00_21115.
(3) N-(5-Phospho-D-ribosyl)anthranilate <=> 1-(2-Carboxyphenylamino)-1-deoxy-D-ribulose 5-phosphate (R03509, EC 5.3.1.24). Catalysed by phosphoribosyl isomerase A: LJ00_15955.
(4) 1-(2-Carboxyphenylamino)-1-deoxy-D-ribulose 5-phosphate <=> Indoleglycerol phosphate. 1-(2-Carboxyphenylamino)-1-deoxy-D-ribulose 5-phosphate <=> Indoleglycerol phosphate + CO2 + H2O (R03508, EC 4.1.1.48). Catalysed by indole-3-glycerol phosphate synthase: LJ00_16005.
(5) Indoleglycerol phosphate <=> L-Tryptophan. L-Serine + Indoleglycerol phosphate <=> L-Tryptophan + D-Glyceraldehyde 3-phosphate + H2O (R02722, EC 4.2.1.20). Catalysed by tryptophan synthase alpha chain: LJ00_16015; tryptophan synthase beta chain: LJ00_16010; tryptophan synthase beta chain: LJ00_16445.

## De novo pyrimidine biosynthesis, glutamine (+ PRPP) => UMP (module M00051, partly present)
(1) L-Glutamine <=> Carbamoyl phosphate. Reaction R00575 (carB, LJ00_15160), as in step 2 of module M00978.
(2) Carbamoyl phosphate <=> N-Carbamoyl-L-aspartate. Carbamoyl phosphate + L-Aspartate <=> Orthophosphate + N-Carbamoyl-L-aspartate (R01397, EC 2.1.3.2). Catalysed by aspartate carbamoyltransferase catalytic subunit: LJ00_15145.
(3) N-Carbamoyl-L-aspartate <=> (S)-Dihydroorotate. (S)-Dihydroorotate + H2O <=> N-Carbamoyl-L-aspartate (R01993, EC 3.5.2.3). Catalysed by dihydroorotase: pyrC (LJ00_15150).
(4) (S)-Dihydroorotate <=> Orotate. (S)-Dihydroorotate + Quinone <=> Orotate + Hydroquinone (R01868, EC 1.3.5.2). Catalysed by dihydroorotate dehydrogenase: LJ00_20815.
(5) Orotate + 5-Phospho-alpha-D-ribose 1-diphosphate <=> Orotidine 5'-phosphate. Orotidine 5'-phosphate + Diphosphate <=> Orotate + 5-Phospho-alpha-D-ribose 1-diphosphate (R01870, EC 2.4.2.10). Catalysed by orotate phosphoribosyltransferase: LJ00_32230.
(6) Orotidine 5'-phosphate <=> UMP. Orotidine 5'-phosphate <=> UMP + CO2 (R00965, EC 4.1.1.23). Catalysed by orotidine-5'-phosphate decarboxylase: LJ00_15170.

## F420 biosynthesis, archaea (module M00378, partly present)
(1) 5-Amino-6-(1-D-ribitylamino)uracil <=> 5-Amino-5-(4-hydroxybenzyl)-6-(D-ribitylimino)-5,6-dihydrouracil. 5-Amino-6-(1-D-ribitylamino)uracil + L-Tyrosine + S-Adenosyl-L-methionine <=> 5-Amino-5-(4-hydroxybenzyl)-6-(D-ribitylimino)-5,6-dihydrouracil + Iminoglycine + L-Methionine + 5'-Deoxyadenosine (R12161, EC 2.5.1.147). Catalysed by FO synthase: fbiC (LJ00_25350).
(2) 5-Amino-5-(4-hydroxybenzyl)-6-(D-ribitylimino)-5,6-dihydrouracil <=> 7,8-Didemethyl-8-hydroxy-5-deazariboflavin. 5-Amino-5-(4-hydroxybenzyl)-6-(D-ribitylimino)-5,6-dihydrouracil + S-Adenosyl-L-methionine <=> 7,8-Didemethyl-8-hydroxy-5-deazariboflavin + Ammonia + L-Methionine + 5'-Deoxyadenosine (R12162, EC 4.3.1.32). Catalysed by FO synthase: fbiC.
(3) New starting compound: (2S)-2-Phospholactate <=> (2S)-Lactyl-2-diphospho-5'-guanosine. (2S)-2-Phospholactate + GTP <=> (2S)-Lactyl-2-diphospho-5'-guanosine + Diphosphate (R09397, EC 2.7.7.68). Catalysed by 2-phospho-L-lactate/phosphoenolpyruvate guanylyltransferase: LJ00_11895.
(4) (2S)-Lactyl-2-diphospho-5'-guanosine + 7,8-Didemethyl-8-hydroxy-5-deazariboflavin <=> Coenzyme F420-0. 7,8-Didemethyl-8-hydroxy-5-deazariboflavin + (2S)-Lactyl-2-diphospho-5'-guanosine <=> Coenzyme F420-0 + GMP (R09398, EC 2.7.8.28). Catalysed by LPPG:FO 2-phospho-L-lactate transferase: LJ00_09125.
(5) Coenzyme F420-0 <=> Coenzyme F420-1. Coenzyme F420-0 + GTP + L-Glutamate <=> Coenzyme F420-1 + GDP + Orthophosphate (R09399, EC 6.3.2.31). Catalysed by dehydro coenzyme F420 reductase / coenzyme F420-0:L-glutamate ligase / coenzyme F420-1:gamma-L-glutamate ligase: LJ00_09120.
(6) Coenzyme F420-1 <=> Coenzyme F420. Coenzyme F420-1 + GTP + L-Glutamate <=> Coenzyme F420 + GDP + Orthophosphate (R09400, EC 6.3.2.34). Catalysed by dehydro coenzyme F420 reductase / coenzyme F420-0:L-glutamate ligase / coenzyme F420-1:gamma-L-glutamate ligase: LJ00_09120.

## Xylene degradation, xylene => methylbenzoate (module M00537, partly present)
(1) p-Xylene <=> 4-Methylbenzyl alcohol. Reaction R05288. No gene is listed for this step.
(2) 4-Methylbenzyl alcohol <=> p-Tolualdehyde. 4-Methylbenzyl alcohol + NAD+ <=> p-Tolualdehyde + NADH + H+ (R05282, EC 1.1.1.90). Catalysed by aryl-alcohol dehydrogenase: LJ00_10140, LJ00_20050.
(3) p-Tolualdehyde <=> Toluate. p-Tolualdehyde + NADP+ + H2O <=> Toluate + NADPH + H+ (R05289, EC 1.2.1.28). Catalysed by benzaldehyde dehydrogenase (NAD): LJ00_20650.
(4) New starting compound: o-Xylene <=> 2-Methylbenzyl alcohol. Reaction R05442. No gene is listed for this step.
(5) 2-Methylbenzyl alcohol <=> 2-Methylbenzaldehyde. 2-Methylbenzyl alcohol + NAD+ <=> 2-Methylbenzaldehyde + NADH + H+ (R05348, EC 1.1.1.90). Catalysed by aryl-alcohol dehydrogenase: LJ00_10140, LJ00_20050.
(6) 2-Methylbenzaldehyde <=> o-Toluate. 2-Methylbenzaldehyde + NADP+ + H2O <=> o-Toluate + NADPH + H+ (R05663, EC 1.2.1.28). Catalysed by benzaldehyde dehydrogenase (NAD): LJ00_20650.
(7) New starting compound: m-Xylene <=> 3-Methylbenzyl alcohol. Reaction R05443. No gene is listed for this step.
(8) 3-Methylbenzyl alcohol <=> 3-Methylbenzaldehyde. 3-Methylbenzyl alcohol + NAD+ <=> 3-Methylbenzaldehyde + NADH + H+ (R05347, EC 1.1.1.90). Catalysed by aryl-alcohol dehydrogenase: LJ00_10140, LJ00_20050.
(9) 3-Methylbenzaldehyde <=> m-Methylbenzoate. 3-Methylbenzaldehyde + NADP+ + H2O <=> m-Methylbenzoate + NADPH + H+ (R05664, EC 1.2.1.28). Catalysed by benzaldehyde dehydrogenase (NAD): LJ00_20650.

## Thiamine biosynthesis, prokaryotes, AIR (+ DXP/glycine) => TMP/TPP (module M00895, partly present)
(1) Sulfur-carrier protein <=> Adenylyl-[sulfur-carrier protein]. Reaction R07459. No gene is listed for this step.
(2) Adenylyl-[sulfur-carrier protein] <=> Thiocarboxy-[sulfur-carrier protein]. Reaction R07461. No gene is listed for this step.
(3) New starting compound: Glycine <=> Iminoglycine. Glycine + Oxygen <=> Iminoglycine + Hydrogen peroxide (R07463, EC 1.4.3.19). Catalysed by glycine oxidase: LJ00_03930.
(4) 1-Deoxy-D-xylulose 5-phosphate + Iminoglycine + Thiocarboxy-[sulfur-carrier protein] <=> 2-[(2R,5Z)-2-Carboxy-4-methylthiazol-5(2H)-ylidene]ethyl phosphate. 1-Deoxy-D-xylulose 5-phosphate + Iminoglycine + Thiocarboxy-[sulfur-carrier protein] <=> 2-[(2R,5Z)-2-Carboxy-4-methylthiazol-5(2H)-ylidene]ethyl phosphate + Sulfur-carrier protein + 2 H2O (R10247, EC 2.8.1.10). Catalysed by thiazole synthase: thiG (LJ00_03940).
(5) 2-[(2R,5Z)-2-Carboxy-4-methylthiazol-5(2H)-ylidene]ethyl phosphate <=> 2-(2-Carboxy-4-methylthiazol-5-yl)ethyl phosphate. Reaction R09977. No gene is listed for this step.
(6) New starting compound: Aminoimidazole ribotide <=> 4-Amino-2-methyl-5-(phosphooxymethyl)pyrimidine. Aminoimidazole ribotide + S-Adenosyl-L-methionine <=> 4-Amino-2-methyl-5-(phosphooxymethyl)pyrimidine + 5'-Deoxyadenosine + L-Methionine + Formate + CO (R03472, EC 4.1.99.17). Catalysed by phosphomethylpyrimidine synthase: LJ00_00750, LJ00_04110.
(7) 4-Amino-2-methyl-5-(phosphooxymethyl)pyrimidine <=> 4-Amino-5-hydroxymethyl-2-methylpyrimidine diphosphate. ATP + 4-Amino-2-methyl-5-(phosphooxymethyl)pyrimidine <=> ADP + 4-Amino-5-hydroxymethyl-2-methylpyrimidine diphosphate (R04509, EC 2.7.4.7). Catalysed by hydroxymethylpyrimidine/phosphomethylpyrimidine kinase: LJ00_04105.
(8) 4-Amino-5-hydroxymethyl-2-methylpyrimidine diphosphate + 2-(2-Carboxy-4-methylthiazol-5-yl)ethyl phosphate <=> Thiamin monophosphate. 4-Amino-5-hydroxymethyl-2-methylpyrimidine diphosphate + 2-(2-Carboxy-4-methylthiazol-5-yl)ethyl phosphate <=> Thiamin monophosphate + Diphosphate + CO2 (R10712, EC 2.5.1.3). Catalysed by thiamine-phosphate pyrophosphorylase: LJ00_03925.
(9) Thiamin monophosphate <=> Thiamin diphosphate. ATP + Thiamin monophosphate <=> ADP + Thiamin diphosphate (R00617, EC 2.7.4.16). Catalysed by thiamine-monophosphate kinase: LJ00_11925.

## Glyoxylate cycle (module M00012, partly present)
(1) Acetyl-CoA + Oxaloacetate <=> Citrate. Reaction R00351 (LJ00_20030, LJ00_28045, LJ00_28065, LJ00_32850), as in step 1 of module M00009.
(2) Citrate <=> cis-Aconitate. Reaction R01325 (LJ00_05535, acnA), as in step 2 of module M00009.
(3) cis-Aconitate <=> Isocitrate. Reaction R01900 (LJ00_05535, acnA), as in step 2 of module M00009.
(4) Isocitrate <=> Glyoxylate. Isocitrate <=> Succinate + Glyoxylate (R00479, EC 4.1.3.1). Catalysed by isocitrate/methylisocitrate lyase: LJ00_04525, LJ00_18415.
(5) Acetyl-CoA + Glyoxylate <=> (S)-Malate. (S)-Malate + CoA <=> Acetyl-CoA + H2O + Glyoxylate (R00472, EC 2.3.3.9). Catalysed by malate synthase: LJ00_18100.
(6) (S)-Malate <=> Oxaloacetate. Reaction R00342. No gene is listed for this step.

## Trehalose biosynthesis, D-glucose-1P => trehalose (module M00565, partly present)
(1) D-Glucose 1-phosphate <=> ADP-glucose. Reaction R00948 (LJ00_25120), as in step 3 of module M00854.
(2) ADP-glucose <=> Amylose. Reaction R02421. No gene is listed for this step.
(3) Amylose <=> Starch. Reaction R02110 (LJ00_24315, LJ00_11680), as in step 5 of module M00854.
(4) Starch <=> Maltodextrin. Starch + n H2O <=> (n+1) Maltodextrin (R11261, EC 3.2.1.68). Catalysed by isoamylase: LJ00_15840, LJ00_32165.
(5) Maltodextrin <=> 1-alpha-D-[(1->4)-alpha-D-Glucosyl](n-1)-alpha-D-glucopyranoside (R01824, EC 5.4.99.15). Catalysed by (1->4)-alpha-D-glucan 1-alpha-D-glucosylmutase: LJ00_15835.
(6) 1-alpha-D-[(1->4)-alpha-D-Glucosyl](n-1)-alpha-D-glucopyranoside <=> alpha,alpha-Trehalose. 1-alpha-D-[(1->4)-alpha-D-Glucosyl](n-1)-alpha-D-glucopyranoside + H2O <=> alpha,alpha-Trehalose + Maltodextrin (R11256, EC 3.2.1.141). Catalysed by maltooligosyltrehalose trehalohydrolase: LJ00_15830.

## Pyrimidine degradation, uracil => beta-alanine, thymine => 3-aminoisobutanoate (module M00046, partly present)
(1) Uracil <=> 5,6-Dihydrouracil. Reaction R00978 or R00977. No gene is listed for this step.
(2) 5,6-Dihydrouracil <=> 3-Ureidopropionate. 5,6-Dihydrouracil + H2O <=> 3-Ureidopropionate (R02269, EC 3.5.2.2). Catalysed by dihydropyrimidinase: LJ00_17685, LJ00_19850, LJ00_19930.
(3) 3-Ureidopropionate <=> beta-Alanine. 3-Ureidopropionate + H2O <=> beta-Alanine + CO2 + Ammonia (R00905, EC 3.5.1.6). Catalysed by beta-ureidopropionase: LJ00_17695; beta-ureidopropionase / N-carbamoyl-L-amino-acid hydrolase: LJ00_04075, LJ00_05880, LJ00_19845, LJ00_19940.
(4) New starting compound: Thymine <=> (R)-5,6-Dihydrothymine. Reaction R01415 or R11026. No gene is listed for this step.
(5) (R)-5,6-Dihydrothymine <=> (R)-3-Ureidoisobutyrate. (R)-5,6-Dihydrothymine + H2O <=> (R)-3-Ureidoisobutyrate (R03055, EC 3.5.2.2). Catalysed by dihydropyrimidinase: LJ00_17685, LJ00_19850, LJ00_19930.
(6) (R)-3-Ureidoisobutyrate <=> (R)-3-Amino-2-methylpropanoate. (R)-3-Ureidoisobutyrate + H2O <=> (R)-3-Amino-2-methylpropanoate + CO2 + Ammonia (R04666, EC 3.5.1.6). Catalysed by beta-ureidopropionase: LJ00_17695; beta-ureidopropionase / N-carbamoyl-L-amino-acid hydrolase: LJ00_04075, LJ00_05880, LJ00_19845, LJ00_19940.

## Glucuronate degradation, glucuronate => pyruvate + glyceraldehyde-3P (module M00061, partly present)
(1) D-Glucuronate <=> D-Fructuronate. Reaction R01482. No gene is listed for this step.
(2) D-Fructuronate <=> D-Mannonate. D-Mannonate + NAD+ <=> D-Fructuronate + NADH + H+ (R02454, EC 1.1.1.57). Catalysed by fructuronate reductase: LJ00_14465.
(3) D-Mannonate <=> 2-Dehydro-3-deoxy-D-gluconate. D-Mannonate <=> 2-Dehydro-3-deoxy-D-gluconate + H2O (R05606, EC 4.2.1.8). Catalysed by mannonate dehydratase: LJ00_14475.
(4) 2-Dehydro-3-deoxy-D-gluconate <=> 2-Dehydro-3-deoxy-6-phospho-D-gluconate. ATP + 2-Dehydro-3-deoxy-D-gluconate <=> ADP + 2-Dehydro-3-deoxy-6-phospho-D-gluconate (R01541, EC 2.7.1.45). Catalysed by 2-dehydro-3-deoxygluconokinase: LJ00_14470, LJ00_18805.
(5) 2-Dehydro-3-deoxy-6-phospho-D-gluconate <=> Pyruvate + D-Glyceraldehyde 3-phosphate. Reaction R05605 (LJ00_01565, LJ00_18820), as in step 4 of module M00008.

## Benzoate degradation, benzoate => catechol / methylbenzoate => methylcatechol (module M00551, partly present)
(1) Benzoate <=> (1R,6S)-1,6-Dihydroxycyclohexa-2,4-diene-1-carboxylate. Benzoate + NADH + H+ + Oxygen <=> (1R,6S)-1,6-Dihydroxycyclohexa-2,4-diene-1-carboxylate + NAD+ (R05621, EC 1.14.12.10). Catalysed by benzoate/toluate 1,2-dioxygenase subunit alpha: LJ00_09525; benzoate/toluate 1,2-dioxygenase subunit beta: LJ00_09520; benzoate/toluate 1,2-dioxygenase reductase component: LJ00_09515.
(2) (1R,6S)-1,6-Dihydroxycyclohexa-2,4-diene-1-carboxylate <=> Catechol. Reaction R00813. No gene is listed for this step.
(3) New starting compound: Toluate <=> cis-1,2-Dihydroxy-4-methylcyclohexa-3,5-diene-1-carboxylate. Toluate + Oxygen + NADH + H+ <=> cis-1,2-Dihydroxy-4-methylcyclohexa-3,5-diene-1-carboxylate + NAD+ (R05290, EC 1.14.12.-). Catalysed by benzoate/toluate 1,2-dioxygenase subunit alpha: LJ00_09525; benzoate/toluate 1,2-dioxygenase subunit beta: LJ00_09520; benzoate/toluate 1,2-dioxygenase reductase component: LJ00_09515.
(4) cis-1,2-Dihydroxy-4-methylcyclohexa-3,5-diene-1-carboxylate <=> 4-Methylcatechol. Reaction R05292. No gene is listed for this step.
(5) New starting compound: o-Toluate <=> 1,2-Dihydroxy-6-methylcyclohexa-3,5-dienecarboxylate. o-Toluate + Oxygen + NADH + H+ <=> 1,2-Dihydroxy-6-methylcyclohexa-3,5-dienecarboxylate + NAD+ (R05428, EC 1.14.12.-). Catalysed by benzoate/toluate 1,2-dioxygenase subunit alpha: LJ00_09525; benzoate/toluate 1,2-dioxygenase subunit beta: LJ00_09520; benzoate/toluate 1,2-dioxygenase reductase component: LJ00_09515.
(6) 1,2-Dihydroxy-6-methylcyclohexa-3,5-dienecarboxylate <=> 2,3-Dihydroxytoluene. Reaction R05314. No gene is listed for this step.
(7) New starting compound: m-Methylbenzoate <=> 1,6-Dihydroxy-5-methylcyclohexa-2,4-dienecarboxylate. m-Methylbenzoate + NADH + Oxygen + H+ <=> 1,6-Dihydroxy-5-methylcyclohexa-2,4-dienecarboxylate + NAD+ (R05665, EC 1.14.12.-). Catalysed by benzoate/toluate 1,2-dioxygenase subunit alpha: LJ00_09525; benzoate/toluate 1,2-dioxygenase subunit beta: LJ00_09520; benzoate/toluate 1,2-dioxygenase reductase component: LJ00_09515.
(8) 1,6-Dihydroxy-5-methylcyclohexa-2,4-dienecarboxylate <=> 2,3-Dihydroxytoluene. Reaction R05309. No gene is listed for this step.

## Molybdenum cofactor biosynthesis, GTP => molybdenum cofactor (module M00880, partly present)
(1) GTP <=> (8S)-3',8-Cyclo-7,8-dihydroguanosine 5'-triphosphate. GTP + S-Adenosyl-L-methionine + Reduced acceptor <=> (8S)-3',8-Cyclo-7,8-dihydroguanosine 5'-triphosphate + 5'-Deoxyadenosine + L-Methionine + Acceptor (R09394, EC 4.1.99.22). Catalysed by GTP 3',8-cyclase: LJ00_28170.
(2) (8S)-3',8-Cyclo-7,8-dihydroguanosine 5'-triphosphate <=> Precursor Z. (8S)-3',8-Cyclo-7,8-dihydroguanosine 5'-triphosphate + H2O <=> Precursor Z + Diphosphate (R11372, EC 4.6.1.17). Catalysed by cyclic pyranopterin monophosphate synthase: LJ00_28195.
(3) Precursor Z <=> Molybdopterin. Precursor Z + 2 Thiocarboxy-[sulfur-carrier protein] <=> Molybdopterin + 2 Sulfur-carrier protein (R09395, EC 2.8.1.12). Catalysed by molybdopterin synthase catalytic subunit: LJ00_28185.
(4) Molybdopterin <=> Adenylated molybdopterin. Reaction R09726. No gene is listed for this step.
(5) Adenylated molybdopterin <=> Molybdoenzyme molybdenum cofactor. Adenylated molybdopterin + Molybdate <=> Molybdoenzyme molybdenum cofactor + AMP + H2O (R09735, EC 2.10.1.1). Catalysed by molybdopterin molybdotransferase: LJ00_04285, LJ00_27035.

## Phenylalanine biosynthesis, chorismate => phenylpyruvate => phenylalanine (module M00024, partly present)
(1) Chorismate <=> Prephenate (R01715, EC 5.4.99.5). Catalysed by chorismate mutase: LJ00_10520, LJ00_27365.
(2) Prephenate <=> Phenylpyruvate. Prephenate <=> Phenylpyruvate + H2O + CO2 (R01373, EC 4.2.1.51, 4.2.1.91). Catalysed by cyclohexadienyl dehydratase: LJ00_17125; prephenate dehydratase: LJ00_31725.
(3) Phenylpyruvate <=> L-Phenylalanine. L-Phenylalanine + 2-Oxoglutarate <=> Phenylpyruvate + L-Glutamate (R00694, EC 2.6.1.9). Catalysed by histidinol-phosphate aminotransferase: LJ00_07450, LJ00_15940, LJ00_31400.

## Tyrosine biosynthesis, chorismate => HPP => tyrosine (module M00025, partly present)
(1) Chorismate <=> Prephenate. Reaction R01715 (LJ00_10520, LJ00_27365), as in step 1 of module M00024.
(2) Prephenate <=> 3-(4-Hydroxyphenyl)pyruvate. Prephenate + NAD+ <=> 3-(4-Hydroxyphenyl)pyruvate + CO2 + NADH + H+ (R01728, EC 1.3.1.12). Catalysed by prephenate dehydrogenase: LJ00_31295.
(3) 3-(4-Hydroxyphenyl)pyruvate <=> L-Tyrosine. L-Tyrosine + 2-Oxoglutarate <=> 3-(4-Hydroxyphenyl)pyruvate + L-Glutamate (R00734, EC 2.6.1.9). Catalysed by histidinol-phosphate aminotransferase: LJ00_07450, LJ00_15940, LJ00_31400.

## Methionine degradation (module M00035, partly present)
(1) L-Methionine <=> S-Adenosyl-L-methionine. Orthophosphate + Diphosphate + S-Adenosyl-L-methionine <=> ATP + L-Methionine + H2O (R00177, EC 2.5.1.6). Catalysed by S-adenosylmethionine synthetase: LJ00_15200.
(2) S-Adenosyl-L-methionine <=> S-Adenosyl-L-homocysteine. Reaction R04858. No gene is listed for this step.
(3) S-Adenosyl-L-homocysteine <=> L-Homocysteine. S-Adenosyl-L-homocysteine + H2O <=> Adenosine + L-Homocysteine (R00192, EC 3.13.2.1). Catalysed by adenosylhomocysteinase: LJ00_09190.
(4) L-Serine + L-Homocysteine <=> L-Cystathionine. Reaction R01290 (LJ00_26060), as in step 1 of module M00338.

## C1-unit interconversion, prokaryotes (module M00140, partly present)
(1) Tetrahydrofolate <=> 5,10-Methylenetetrahydrofolate. 5,10-Methylenetetrahydrofolate + Glycine + H2O <=> Tetrahydrofolate + L-Serine (R00945, EC 2.1.2.1). Catalysed by glycine hydroxymethyltransferase: LJ00_25960.
(2) 5,10-Methylenetetrahydrofolate <=> 5,10-Methenyltetrahydrofolate. 5,10-Methylenetetrahydrofolate + NADP+ <=> 5,10-Methenyltetrahydrofolate + NADPH (R01220, EC 1.5.1.5). Catalysed by methylenetetrahydrofolate dehydrogenase (NADP+) / methenyltetrahydrofolate cyclohydrolase: LJ00_08220.
(3) 5,10-Methenyltetrahydrofolate <=> 10-Formyltetrahydrofolate. 5,10-Methenyltetrahydrofolate + H2O <=> 10-Formyltetrahydrofolate + H+ (R01655, EC 3.5.4.9). Catalysed by methylenetetrahydrofolate dehydrogenase (NADP+) / methenyltetrahydrofolate cyclohydrolase: LJ00_08220.
(4) 10-Formyltetrahydrofolate <=> Tetrahydrofolate. Reaction R00943. No gene is listed for this step.

## Histidine degradation, histidine => N-formiminoglutamate => glutamate (module M00045, partly present)
(1) L-Histidine <=> Urocanate. L-Histidine <=> Urocanate + Ammonia (R01168, EC 4.3.1.3). Catalysed by histidine ammonia-lyase: LJ00_05895.
(2) Urocanate <=> 4-Imidazolone-5-propanoate. 4-Imidazolone-5-propanoate <=> Urocanate + H2O (R02914, EC 4.2.1.49). Catalysed by urocanate hydratase: LJ00_05875.
(3) 4-Imidazolone-5-propanoate <=> N-Formimino-L-glutamate. 4-Imidazolone-5-propanoate + H2O <=> N-Formimino-L-glutamate (R02288, EC 3.5.2.7). Catalysed by imidazolonepropionase: LJ00_05890.
(4) N-Formimino-L-glutamate <=> N-Formyl-L-glutamate. Reaction R02286. No gene is listed for this step.
(5) N-Formyl-L-glutamate <=> L-Glutamate. Reaction R00525. No gene is listed for this step.

## Isoleucine biosynthesis, pyruvate => 2-oxobutanoate (module M00535, partly present)
(1) Pyruvate <=> (R)-2-Methylmalate. Reaction R07399. No gene is listed for this step.
(2) (R)-2-Methylmalate <=> 2-Methylmaleate. (R)-2-Methylmalate <=> 2-Methylmaleate + H2O (R03896, EC 4.2.1.35). Catalysed by 3-isopropylmalate/(R)-2-methylmalate dehydratase large subunit: LJ00_11870, LJ00_12470, LJ00_33865; 3-isopropylmalate/(R)-2-methylmalate dehydratase small subunit: LJ00_11875, LJ00_12465, LJ00_33860.
(3) 2-Methylmaleate <=> D-erythro-3-Methylmalate. 2-Methylmaleate + H2O <=> D-erythro-3-Methylmalate (R03898, EC 4.2.1.35). Catalysed by 3-isopropylmalate/(R)-2-methylmalate dehydratase large subunit: LJ00_11870, LJ00_12470, LJ00_33865; 3-isopropylmalate/(R)-2-methylmalate dehydratase small subunit: LJ00_11875, LJ00_12465, LJ00_33860.
(4) D-erythro-3-Methylmalate <=> 2-Oxobutanoate. 2-Oxobutanoate + CO2 + NADH + H+ <=> D-erythro-3-Methylmalate + NAD+ (R00994, EC 1.1.1.85). Catalysed by 3-isopropylmalate dehydrogenase: LJ00_11830, LJ00_16325.

## Galactose degradation, Leloir pathway, galactose => alpha-D-glucose-1P (module M00632, partly present)
(1) D-Galactose <=> alpha-D-Galactose (R10619, EC 5.1.3.3). Catalysed by aldose 1-epimerase: LJ00_03565.
(2) alpha-D-Galactose <=> alpha-D-Galactose 1-phosphate. ATP + alpha-D-Galactose <=> ADP + alpha-D-Galactose 1-phosphate (R01092, EC 2.7.1.6). Catalysed by galactokinase: LJ00_18355.
(3) alpha-D-Galactose 1-phosphate + UDP-glucose <=> UDP-alpha-D-galactose + D-Glucose 1-phosphate. Reaction R00955. No gene is listed for this step.
(4) UDP-alpha-D-galactose <=> UDP-glucose. Reaction R00291 (LJ00_04695, LJ00_29590, LJ00_30375), as in step 1 of module M01004.

## Catechol ortho-cleavage, catechol => 3-oxoadipate (module M00568, partly present)
(1) Catechol <=> cis,cis-Muconate. Catechol + Oxygen <=> cis,cis-Muconate (R00817, EC 1.13.11.1). Catalysed by catechol 1,2-dioxygenase: LJ00_09540.
